Lactobacillus acidophilus strain P2 (Tjmoutinho/Lactobacillus): Lysine biosynthesis
Organism: Lactobacillus acidophilus
7 reactions and 4 genes.
The model file names no subsystems; reactions are grouped by the subsystem or pathway that their identifiers have in BiGG, VMH, KEGG or MetaCyc, so a group may be only a fragment of its pathway.

1. N6-Acetyl-LL-2,6-diaminoheptanedioate amidohydrolase, EC 3.5.1.47
   H2O + N-acetyl-LL-2,6-diaminopimelate <=> Acetate + LL-2,6-Diaminopimelate  (cytosol)
   Genes: 1579__SBML_DOTUSBML_DOT__peg_._88

2. LL-2,6-Diaminoheptanedioate 2-epimerase, EC 5.1.1.7
   LL-2,6-Diaminopimelate <=> meso-2,6-Diaminopimelate  (cytosol)
   Genes: 1579__SBML_DOTUSBML_DOT__peg_._84

3. meso-2,6-diaminoheptanedioate carboxy-lyase (L-lysine-forming), EC 4.1.1.20
   H+ + meso-2,6-Diaminopimelate => CO2 + L-Lysine  (cytosol)
   Genes: 1579__SBML_DOTUSBML_DOT__peg_._86

4. UDP-N-acetylmuramoyl-L-alanyl-D-glutamate:(L)-meso-2,6-diaminoheptanedioate gamma-ligase (ADP-forming), EC 6.3.2.13
   ATP + meso-2,6-Diaminopimelate + UDP-N-acetylmuramoyl-L-alanyl-D-glutamate => ADP + Phosphate + H+ + UDP-N-acetylmuramoyl-L-alanyl-D-gamma-glutamyl-meso-2-6-diaminopimelate  (cytosol)

5. UDP-N-acetylmuramoyl-L-alanyl-D-glutamyl-meso-2,6-diaminoheptanedioate:D-alanyl-D-alanine ligase(ADP-forming), EC 6.3.2.10, 6.3.2.15
   ATP + Ala-Ala + UDP-N-acetylmuramoyl-L-alanyl-D-gamma-glutamyl-meso-2-6-diaminopimelate => ADP + Phosphate + H+ + UDP-N-acetylmuramoyl-L-alanyl-D-glutamyl-6-carboxy-L-lysyl-D-alanyl- D-alanine  (cytosol)

6. rxn03012, EC 3.5.99.-
   L-2-Amino-6-oxopimelate => H2O + H+ + tetrahydrodipicolinate  (cytosol)

7. Acetyl-CoA:L-2,3,4,5-tetrahydrodipicolinate N2-acetyltransferase, EC 2.3.1.89
   H2O + Acetyl-CoA + tetrahydrodipicolinate <=> CoA + L-2-Acetamido-6-oxopimelate  (cytosol)
   Genes: 1579__SBML_DOTUSBML_DOT__peg_._87

Genes: 1579__SBML_DOTUSBML_DOT__peg_._87, 1579__SBML_DOTUSBML_DOT__peg_._84, 1579__SBML_DOTUSBML_DOT__peg_._88, 1579__SBML_DOTUSBML_DOT__peg_._86